# Metabolic pathways - Agreia sp. COWG (part 4 of 6)
KEGG pathway agx01100
Organism: Agreia sp. COWG (Prokaryotes > Bacteria > Actinomycetota > Agreia)
The steps and any description are KEGG's general ones. This genome's genes are matched to them by orthology.

Further reactions:
4-Methylcatechol <=> 2-Hydroxy-5-methyl-cis,cis-muconic semialdehyde. 4-Methylcatechol + Oxygen <=> 2-Hydroxy-5-methyl-cis,cis-muconic semialdehyde (R05295, EC 1.13.11.2). Catalysed by catechol 2,3-dioxygenase: AGREI_2714.
3-Oxo-OPC8-CoA <=> OPC6-CoA. OPC6-CoA + Acetyl-CoA <=> CoA + 3-Oxo-OPC8-CoA (R07891, EC 2.3.1.16). Catalysed by acetyl-CoA acyltransferase: fadA.
3-Oxo-OPC6-CoA <=> OPC4-CoA. OPC4-CoA + Acetyl-CoA <=> CoA + 3-Oxo-OPC6-CoA (R07895, EC 2.3.1.16). Catalysed by acetyl-CoA acyltransferase: fadA.
3-Oxo-OPC4-CoA <=> (+)-7-Isojasmonic acid CoA. (+)-7-Isojasmonic acid CoA + Acetyl-CoA <=> CoA + 3-Oxo-OPC4-CoA (R07899, EC 2.3.1.16). Catalysed by acetyl-CoA acyltransferase: fadA.
2-Oxoglutarate <=> L-Glutamate. L-Glutamate + NADP+ + H2O <=> 2-Oxoglutarate + Ammonia + NADPH + H+ (R00248, EC 1.4.1.13). Catalysed by glutamate synthase (NADPH) large chain: gltA (AGREI_1556); glutamate synthase (NADPH) small chain: gltB (AGREI_1555).
D-Erythrose 4-phosphate + Glycerone phosphate <=> Sedoheptulose 1,7-bisphosphate. Sedoheptulose 1,7-bisphosphate <=> Glycerone phosphate + D-Erythrose 4-phosphate (R01829, EC 4.1.2.13). Catalysed by fructose-bisphosphate aldolase, class II: fba, AGREI_2927.
5-Methylthio-D-ribose <=> S-Methyl-5-thio-D-ribose 1-phosphate. ATP + 5-Methylthio-D-ribose <=> ADP + S-Methyl-5-thio-D-ribose 1-phosphate (R04143, EC 2.7.1.100). Catalysed by 5-methylthioribose kinase: mtnK (AGREI_2662), AGREI_2667.
S-Methyl-5-thio-D-ribose 1-phosphate <=> S-Methyl-5-thio-D-ribulose 1-phosphate (R04420, EC 5.3.1.23). Catalysed by methylthioribose-1-phosphate isomerase: AGREI_2668.
S-Methyl-5-thio-D-ribulose 1-phosphate <=> 2,3-Diketo-5-methylthiopentyl-1-phosphate. S-Methyl-5-thio-D-ribulose 1-phosphate <=> 2,3-Diketo-5-methylthiopentyl-1-phosphate + H2O (R07392, EC 4.2.1.109). Catalysed by methylthioribulose-1-phosphate dehydratase: mtnB (AGREI_2665).
2,3-Diketo-5-methylthiopentyl-1-phosphate <=> 1,2-Dihydroxy-5-(methylthio)pent-1-en-3-one. 2,3-Diketo-5-methylthiopentyl-1-phosphate + H2O <=> 1,2-Dihydroxy-5-(methylthio)pent-1-en-3-one + Orthophosphate (R07395, EC 3.1.3.77). Catalysed by enolase-phosphatase E1: mtnC (AGREI_2666).
1,2-Dihydroxy-5-(methylthio)pent-1-en-3-one <=> 4-Methylthio-2-oxobutanoic acid. 1,2-Dihydroxy-5-(methylthio)pent-1-en-3-one + Oxygen <=> 4-Methylthio-2-oxobutanoic acid + Formate (R07364, EC 1.13.11.54). Catalysed by 1,2-dihydroxy-3-keto-5-methylthiopentene dioxygenase: mtnD (AGREI_2658).
Geranylgeranyl diphosphate <=> Prephytoene diphosphate. 2 Geranylgeranyl diphosphate <=> Diphosphate + Prephytoene diphosphate (R02065, EC 2.5.1.32). Catalysed by 15-cis-phytoene synthase: AGREI_2804.
Prephytoene diphosphate <=> 15-cis-Phytoene. Prephytoene diphosphate <=> Diphosphate + 15-cis-Phytoene (R04218, EC 2.5.1.32). Catalysed by 15-cis-phytoene synthase: AGREI_2804.
Dolichyl phosphate D-mannose + [Protein]-L-serine <=> (Man)1 (Ser/Thr)1. Dolichyl phosphate D-mannose + [Protein]-L-serine <=> Dolichyl phosphate + G13027 (R07620, EC 2.4.1.109). Catalysed by dolichyl-phosphate-mannose-protein mannosyltransferase: AGREI_2159.
5-Aminopentanamide <=> 5-Aminopentanoate. 5-Aminopentanamide + H2O <=> 5-Aminopentanoate + Ammonia (R02273, EC 3.5.1.30). Catalysed by 5-aminopentanamidase: AGREI_3023.
5-Aminopentanoate <=> 5-Oxopentanoate. 5-Aminopentanoate + 2-Oxoglutarate <=> 5-Oxopentanoate + L-Glutamate (R02274, EC 2.6.1.48). Catalysed by 4-aminobutyrate aminotransferase / (S)-3-amino-2-methylpropionate transaminase / 5-aminovalerate transaminase: gabT.
5-Oxopentanoate <=> Glutarate. 5-Oxopentanoate + NAD+ + H2O <=> Glutarate + NADH + H+ (R02401, EC 1.2.1.20). Catalysed by succinate-semialdehyde dehydrogenase / glutarate-semialdehyde dehydrogenase: sad.
Glutaryl-CoA <=> Crotonoyl-CoA. Glutaryl-CoA + Electron-transferring flavoprotein <=> Crotonoyl-CoA + Reduced electron-transferring flavoprotein + CO2 (R02488, EC 1.3.8.6). Catalysed by glutaryl-CoA dehydrogenase: AGREI_0844.
L-2-Aminoadipate <=> 2-Oxoadipate. L-2-Aminoadipate + 2-Oxoglutarate <=> 2-Oxoadipate + L-Glutamate (R01939, EC 2.6.1.39). Catalysed by 2-aminoadipate transaminase: AGREI_3423.
D-Glycerate <=> 2-Phospho-D-glycerate. D-Glycerate + ATP <=> 2-Phospho-D-glycerate + ADP (R08572, EC 2.7.1.165). Catalysed by glycerate 2-kinase: garK (AGREI_2933).
2-Phosphoglycolate <=> Glycolate. 2-Phosphoglycolate + H2O <=> Glycolate + Orthophosphate (R01334, EC 3.1.3.18). Catalysed by phosphoglycolate phosphatase: AGREI_0031.
Glycolate + Oxygen <=> Glyoxylate + Hydrogen peroxide (R00475, EC 1.1.3.15). Catalysed by glycolate dehydrogenase FAD-linked subunit: glcD (AGREI_1783).
Glyoxylate + L-Glutamate <=> 2-Oxoglutarate + Glycine. Glycine + 2-Oxoglutarate <=> Glyoxylate + L-Glutamate (R00372, EC 2.6.1.-). Catalysed by 2-aminoadipate transaminase: AGREI_3423.
Glyoxylate <=> Glycine. L-Alanine + Glyoxylate <=> Pyruvate + Glycine (R00369, EC 2.6.1.-). Catalysed by 2-aminoadipate transaminase: AGREI_3423.
Malonyl-[acp] methyl ester <=> 3-Ketoglutaryl-[acp] methyl ester. Malonyl-[acp] methyl ester + Malonyl-[acyl-carrier protein] <=> 3-Ketoglutaryl-[acp] methyl ester + CO2 + Acyl-carrier protein (R10115, EC 2.3.1.179). Catalysed by 3-oxoacyl-[acyl-carrier-protein] synthase II: fabF.
3-Ketoglutaryl-[acp] methyl ester <=> 3-Hydroxyglutaryl-[acp] methyl ester. 3-Ketoglutaryl-[acp] methyl ester + NADPH + H+ <=> 3-Hydroxyglutaryl-[acp] methyl ester + NADP+ (R10116, EC 1.1.1.100). Catalysed by 3-oxoacyl-[acyl-carrier protein] reductase: fabG, AGREI_2520.
Glutaryl-[acp] methyl ester <=> 3-Ketopimeloyl-[acp] methyl ester. Glutaryl-[acp] methyl ester + Malonyl-[acyl-carrier protein] <=> 3-Ketopimeloyl-[acp] methyl ester + CO2 + Acyl-carrier protein (R10119, EC 2.3.1.179). Catalysed by 3-oxoacyl-[acyl-carrier-protein] synthase II: fabF.
3-Ketopimeloyl-[acp] methyl ester <=> 3-Hydroxypimeloyl-[acp] methyl ester. 3-Ketopimeloyl-[acp] methyl ester + NADPH + H+ <=> 3-Hydroxypimeloyl-[acp] methyl ester + NADP+ (R10120, EC 1.1.1.100). Catalysed by 3-oxoacyl-[acyl-carrier protein] reductase: fabG, AGREI_2520.
2-Methoxy-6-all-trans-polyprenyl-1,4-benzoquinol <=> 5-Methoxy-2-methyl-3-(all-trans-polyprenyl)benzene-1,4-diol. S-Adenosyl-L-methionine + 2-Methoxy-6-all-trans-polyprenyl-1,4-benzoquinol <=> S-Adenosyl-L-homocysteine + 5-Methoxy-2-methyl-3-(all-trans-polyprenyl)benzene-1,4-diol (R09737, EC 2.1.1.201). Catalysed by demethylmenaquinone methyltransferase / 2-methoxy-6-polyprenyl-1,4-benzoquinol methylase: menG.
UDP-glucose <=> UDP-glucuronate. UDP-glucose + H2O + 2 NAD+ <=> UDP-glucuronate + 2 NADH + 2 H+ (R00286, EC 1.1.1.22). Catalysed by UDPglucose 6-dehydrogenase: rkpK (AGREI_0552).
D-Xylulose <=> D-Xylulose 5-phosphate. ATP + D-Xylulose <=> ADP + D-Xylulose 5-phosphate (R01639, EC 2.7.1.17). Catalysed by xylulokinase: xylB (AGREI_0662).
trans-Cinnamate <=> cis-3-(3-Carboxyethenyl)-3,5-cyclohexadiene-1,2-diol. trans-Cinnamate + Oxygen + NADH + H+ <=> cis-3-(3-Carboxyethenyl)-3,5-cyclohexadiene-1,2-diol + NAD+ (R06783, EC 1.14.12.19). Catalysed by 3-phenylpropionate/trans-cinnamate dioxygenase ferredoxin component: AGREI_1521.
3-Oxoadipyl-CoA <=> Succinyl-CoA. Succinyl-CoA + Acetyl-CoA <=> CoA + 3-Oxoadipyl-CoA (R00829, EC 2.3.1.16). Catalysed by acetyl-CoA acyltransferase: fadA.
3-Hydroxy-L-kynurenine <=> 3-Hydroxyanthranilate. 3-Hydroxy-L-kynurenine + H2O <=> 3-Hydroxyanthranilate + L-Alanine (R02668, EC 3.7.1.3). Catalysed by kynureninase: kynU (AGREI_2016).
L-Leucine <=> 4-Methyl-2-oxopentanoate. L-Leucine + 2-Oxoglutarate <=> 4-Methyl-2-oxopentanoate + L-Glutamate (R01090, EC 2.6.1.42). Catalysed by branched-chain amino acid aminotransferase: ilvE.
4-Methyl-2-oxopentanoate + Thiamin diphosphate <=> 3-Methyl-1-hydroxybutyl-ThPP + CO2 (R07601, EC 1.2.4.4). Catalysed by 2-oxoisovalerate dehydrogenase E1 component subunit alpha: bkdA (AGREI_3226); 2-oxoisovalerate dehydrogenase E1 component subunit beta: pdhB (AGREI_3225).
3-Methyl-1-hydroxybutyl-ThPP + Enzyme N6-(lipoyl)lysine <=> [Dihydrolipoyllysine-residue (2-methylpropanoyl)transferase] S-(3-methylbutanoyl)dihydrolipoyllysine + Thiamin diphosphate (R07602, EC 1.2.4.4). Catalysed by 2-oxoisovalerate dehydrogenase E1 component subunit alpha: bkdA; 2-oxoisovalerate dehydrogenase E1 component subunit beta: pdhB.
[Dihydrolipoyllysine-residue (2-methylpropanoyl)transferase] S-(3-methylbutanoyl)dihydrolipoyllysine <=> 3-Methylbutanoyl-CoA + Enzyme N6-(dihydrolipoyl)lysine. 3-Methylbutanoyl-CoA + Enzyme N6-(dihydrolipoyl)lysine <=> CoA + [Dihydrolipoyllysine-residue (2-methylpropanoyl)transferase] S-(3-methylbutanoyl)dihydrolipoyllysine (R04097, EC 2.3.1.168). Catalysed by 2-oxoisovalerate dehydrogenase E2 component (dihydrolipoyl transacylase): pdhC (AGREI_3224).
Oxaloacetate <=> L-Aspartate. L-Aspartate + 2-Oxoglutarate <=> Oxaloacetate + L-Glutamate (R00355, EC 2.6.1.1). Catalysed by aspartate aminotransferase: aspC.
5,10-Methylenetetrahydromethanopterin <=> 5-Methyl-5,6,7,8-tetrahydromethanopterin. 5,10-Methylenetetrahydromethanopterin + Reduced coenzyme F420 <=> 5-Methyl-5,6,7,8-tetrahydromethanopterin + Coenzyme F420 (R04464, EC 1.5.98.2). Catalysed by 5,10-methylenetetrahydromethanopterin reductase: AGREI_0926.
Anthraniloyl-CoA <=> 2-Methylquinolin-4-ol. Anthraniloyl-CoA + 2 Malonyl-CoA <=> 2-Methylquinolin-4-ol + 3 CO2 + 3 CoA (R12049, EC 2.3.1.-). Catalysed by acyl carrier protein: acpP (AGREI_1734).
Indoleglycerol phosphate <=> Indole. Indoleglycerol phosphate <=> Indole + D-Glyceraldehyde 3-phosphate (R02340, EC 4.2.1.20). Catalysed by tryptophan synthase alpha chain: trpA; tryptophan synthase beta chain: trpB.
Acetate <=> Acetyl-CoA. ATP + Acetate + CoA <=> AMP + Diphosphate + Acetyl-CoA (R00235, EC 6.2.1.1). Catalysed by acetyl-CoA synthetase: AGREI_0122, acs (AGREI_0742).
2-Oxo-3-hydroxy-4-phosphobutanoate <=> O-Phospho-4-hydroxy-L-threonine. O-Phospho-4-hydroxy-L-threonine + 2-Oxoglutarate <=> 2-Oxo-3-hydroxy-4-phosphobutanoate + L-Glutamate (R05085, EC 2.6.1.52). Catalysed by phosphoserine aminotransferase: serC.
Pyridoxine phosphate <=> Pyridoxal phosphate. Pyridoxine phosphate + Oxygen <=> Hydrogen peroxide + Pyridoxal phosphate (R00278, EC 1.4.3.5). Catalysed by pyridoxamine 5'-phosphate oxidase: AGREI_1045, pdxH (AGREI_2188).
Thiamin monophosphate <=> Thiamine. Thiamin monophosphate + H2O <=> Thiamine + Orthophosphate (R02135, EC 3.1.3.1, 3.1.3.100). Catalysed by alkaline phosphatase: AGREI_1956; ribosome biogenesis GTPase / thiamine phosphate phosphatase: AGREI_1913.
L-Histidine <=> Urocanate. L-Histidine <=> Urocanate + Ammonia (R01168, EC 4.3.1.3). Catalysed by histidine ammonia-lyase: AGREI_2177.
L-Threonine <=> 2-Oxobutanoate. L-Threonine <=> 2-Oxobutanoate + Ammonia (R00996, EC 4.3.1.19). Catalysed by threonine dehydratase: tdcB.
6-Amino-6-deoxyfutalosine <=> Futalosine. 6-Amino-6-deoxyfutalosine + H2O <=> Futalosine + Ammonia (R10695, EC 3.5.4.40). Catalysed by aminodeoxyfutalosine deaminase: AGREI_3106.
Very-long-chain acyl-CoA <=> Very-long-chain alpha-carboxyacyl-CoA. ATP + Very-long-chain acyl-CoA + HCO3- <=> ADP + Orthophosphate + Very-long-chain alpha-carboxyacyl-CoA (R13256, EC 6.4.1.-). Catalysed by acetyl-CoA/propionyl-CoA/long-chain acyl-CoA carboxylase, biotin carboxylase, biotin carboxyl carrier protein: bccA; propionyl-CoA/long-chain acyl-CoA carboxylase carboxyl transferase subunit: yqjD.
L-Arginine <=> L-Ornithine + Urea. L-Arginine + H2O <=> L-Ornithine + Urea (R00551, EC 3.5.3.1). Catalysed by arginase: AGREI_1880.
D-Mannonate <=> 2-Dehydro-3-deoxy-D-gluconate. D-Mannonate <=> 2-Dehydro-3-deoxy-D-gluconate + H2O (R05606, EC 4.2.1.8). Catalysed by mannonate dehydratase: AGREI_3281.
3-Oxopropanoate <=> Acetyl-CoA. 3-Oxopropanoate + CoA + NAD+ <=> Acetyl-CoA + CO2 + NADH + H+ (R00705, EC 1.2.1.18, 1.2.1.27). Catalysed by malonate-semialdehyde dehydrogenase (acetylating) / methylmalonate-semialdehyde dehydrogenase: iolA (AGREI_0141), bauC (AGREI_2065).
3-Oxopropanoate <=> Acetyl-CoA. 3-Oxopropanoate + CoA + NADP+ <=> Acetyl-CoA + CO2 + NADPH + H+ (R00706, EC 1.2.1.18). Catalysed by malonate-semialdehyde dehydrogenase (acetylating) / methylmalonate-semialdehyde dehydrogenase: iolA, bauC.
O-Phospho-L-homoserine <=> L-Threonine. O-Phospho-L-homoserine + H2O <=> L-Threonine + Orthophosphate (R01466, EC 4.2.3.1). Catalysed by threonine synthase: thrC (AGREI_1864).
Ascorbate <=> L-Ascorbate 6-phosphate. Protein N(pi)-phospho-L-histidine + Ascorbate <=> Protein histidine + L-Ascorbate 6-phosphate (R07671, EC 2.7.1.194). Catalysed by ascorbate PTS system EIIA or EIIAB component: AGREI_0793; ascorbate PTS system EIIB component: AGREI_0794.
L-Ribulose 5-phosphate <=> D-Xylulose 5-phosphate (R05850, EC 5.1.3.4). Catalysed by L-ribulose-5-phosphate 4-epimerase: ulaF (AGREI_0654).
L-Glutamate + L-Cysteine <=> gamma-L-Glutamyl-L-cysteine. ATP + L-Glutamate + L-Cysteine <=> ADP + Orthophosphate + gamma-L-Glutamyl-L-cysteine (R00894, EC 6.3.2.2). Catalysed by glutamate---cysteine ligase / carboxylate-amine ligase: AGREI_0325, AGREI_1092.
Decaprenol phosphate + UDP-N-acetyl-D-glucosamine <=> GlcNAc-pyrophosphoryldecaprenol. UDP-N-acetyl-D-glucosamine + Decaprenol phosphate <=> UMP + GlcNAc-pyrophosphoryldecaprenol (R12075, EC 2.7.8.35). Catalysed by UDP-GlcNAc:undecaprenyl-phosphate/decaprenyl-phosphate GlcNAc-1-phosphate transferase: wecA (AGREI_1857).
GlcNAc-pyrophosphoryldecaprenol + dTDP-L-rhamnose <=> Rhamnosyl-N-acetyl-glucosaminyl-decaprenyl diphosphate. dTDP-L-rhamnose + GlcNAc-pyrophosphoryldecaprenol <=> dTDP + Rhamnosyl-N-acetyl-glucosaminyl-decaprenyl diphosphate (R12077, EC 2.4.1.289). Catalysed by N-acetylglucosaminyl-diphospho-decaprenol L-rhamnosyltransferase: wbbL (AGREI_0817).
GDP-mannose <=> GDP-4-dehydro-6-deoxy-D-mannose. GDP-mannose <=> GDP-4-dehydro-6-deoxy-D-mannose + H2O (R00888, EC 4.2.1.47). Catalysed by GDPmannose 4,6-dehydratase: gmd (AGREI_0540), AGREI_0541.
1D-myo-Inositol 3-phosphate <=> myo-Inositol. 1D-myo-Inositol 3-phosphate + H2O <=> myo-Inositol + Orthophosphate (R01187, EC 3.1.3.25). Catalysed by myo-inositol-1(or 4)-monophosphatase: AGREI_0109, AGREI_0209, suhB (AGREI_0402).
1-Acyl-sn-glycerol 3-phosphate <=> Phosphatidate. Phosphatidate + CoA <=> 1-Acyl-sn-glycerol 3-phosphate + Acyl-CoA (R02241, EC 2.3.1.51). Catalysed by 1-acyl-sn-glycerol-3-phosphate acyltransferase: AGREI_1423, AGREI_2494, AGREI_2677.
dTDP-4-oxo-6-deoxy-D-glucose <=> dTDP-4-amino-4,6-dideoxy-D-galactose. dTDP-4-amino-4,6-dideoxy-D-galactose + 2-Oxoglutarate <=> dTDP-4-oxo-6-deoxy-D-glucose + L-Glutamate (R04438, EC 2.6.1.59). Catalysed by dTDP-4-amino-4,6-dideoxygalactose transaminase: wecE (AGREI_3176).
Phthalate <=> cis-4,5-Dihydroxycyclohexa-1(6),2-diene-1,2-dicarboxylate. Phthalate + Oxygen + NADH + H+ <=> cis-4,5-Dihydroxycyclohexa-1(6),2-diene-1,2-dicarboxylate + NAD+ (R03630, EC 1.14.12.7). Catalysed by phthalate 4,5-dioxygenase reductase component: ophA (AGREI_3399).
Phosphatidate <=> CDP-diacylglycerol. CTP + Phosphatidate <=> Diphosphate + CDP-diacylglycerol (R01799, EC 2.7.7.41). Catalysed by phosphatidate cytidylyltransferase: cdsA (AGREI_1128).
L-Arogenate <=> L-Phenylalanine. L-Arogenate <=> L-Phenylalanine + H2O + CO2 (R00691, EC 4.2.1.51). Catalysed by prephenate dehydratase: pheA.
Betaine aldehyde <=> Betaine. Betaine aldehyde + NAD+ + H2O <=> Betaine + NADH + 2 H+ (R02565, EC 1.2.1.8). Catalysed by betaine-aldehyde dehydrogenase: prr (AGREI_2780).
Betaine aldehyde <=> Betaine. Betaine aldehyde + NADP+ + H2O <=> Betaine + NADPH + 2 H+ (R02566, EC 1.2.1.8). Catalysed by betaine-aldehyde dehydrogenase: prr.
Hexadecanoic acid <=> Palmitoyl-CoA. ATP + Hexadecanoic acid + CoA <=> AMP + Palmitoyl-CoA + Diphosphate (R01280, EC 6.2.1.3). Catalysed by long-chain-fatty-acid---CoA ligase: AGREI_1157, fadD (AGREI_1421), AGREI_1515, fadD (AGREI_2206), AGREI_2715.
D-Ribose 5-phosphate <=> 5-Phospho-alpha-D-ribose 1-diphosphate. ATP + D-Ribose 5-phosphate <=> AMP + 5-Phospho-alpha-D-ribose 1-diphosphate (R01049, EC 2.7.6.1). Catalysed by ribose-phosphate pyrophosphokinase: prs (AGREI_2131).
D-Ribose 5-phosphate + D-Glyceraldehyde 3-phosphate + L-Glutamine <=> Pyridoxal phosphate. D-Ribose 5-phosphate + D-Glyceraldehyde 3-phosphate + L-Glutamine <=> Pyridoxal phosphate + L-Glutamate + 3 H2O + Orthophosphate (R10089, EC 4.3.3.6). Catalysed by pyridoxal 5'-phosphate synthase pdxS subunit: pdxS (AGREI_1612); pyridoxal 5'-phosphate synthase pdxT subunit: pdxT (AGREI_1611).
2-Oxoadipate <=> Glutaryl-CoA. 2-Oxoadipate + CoA + NAD+ <=> Glutaryl-CoA + CO2 + NADH + H+ (R01933, EC 1.2.1.-). Catalysed by dihydrolipoyl dehydrogenase: lpdV, lpdC.
Malonyl-[acyl-carrier protein] + Hexadecanoyl-[acp] <=> 3-Oxostearoyl-[acp]. Hexadecanoyl-[acp] + Malonyl-[acyl-carrier protein] <=> 3-Oxostearoyl-[acp] + Acyl-carrier protein + CO2 (R07762, EC 2.3.1.179). Catalysed by 3-oxoacyl-[acyl-carrier-protein] synthase II: fabF.
3-Oxostearoyl-[acp] <=> (3R)-3-Hydroxyoctadecanoyl-[acyl-carrier protein]. 3-Oxostearoyl-[acp] + NADPH + H+ <=> (3R)-3-Hydroxyoctadecanoyl-[acyl-carrier protein] + NADP+ (R07763, EC 1.1.1.100). Catalysed by 3-oxoacyl-[acyl-carrier protein] reductase: fabG, AGREI_2520.
Octanoic acid <=> [Lipoyl-carrier protein E2]-N6-octanoyl-L-lysine. ATP + Octanoic acid + Lipoyl-carrier protein E2 <=> [Lipoyl-carrier protein E2]-N6-octanoyl-L-lysine + AMP + Diphosphate (R12429, EC 6.3.1.20). Catalysed by lipoate---protein ligase: AGREI_0254.
Retinol <=> Retinal. Retinol + NAD+ <=> Retinal + NADH + H+ (R02124, EC 1.1.1.1). Catalysed by alcohol dehydrogenase, propanol-preferring: AGREI_3117.
CoA <=> Acyl-carrier protein. CoA + Apo-[acyl-carrier protein] <=> Adenosine 3',5'-bisphosphate + Acyl-carrier protein (R01625, EC 2.7.8.7, 2.7.8.-). Catalysed by holo-[acyl-carrier protein] synthase: acpS (AGREI_2395); 4'-phosphopantetheinyl transferase: AGREI_1836.
3-Oxopropanoate <=> beta-Alanine. beta-Alanine + 2-Oxoglutarate <=> 3-Oxopropanoate + L-Glutamate (R00908, EC 2.6.1.19, 2.6.1.55). Catalysed by 4-aminobutyrate aminotransferase / (S)-3-amino-2-methylpropionate transaminase / 5-aminovalerate transaminase: gabT; taurine---2-oxoglutarate transaminase: AGREI_1012.
Propanoyl-CoA <=> Propanoyl phosphate. Propanoyl-CoA + Orthophosphate <=> Propanoyl phosphate + CoA (R00921, EC 2.3.1.8). Catalysed by phosphate acetyltransferase: pta.
Propanoyl-CoA <=> 2-Methylacetoacetyl-CoA. Propanoyl-CoA + Acetyl-CoA <=> CoA + 2-Methylacetoacetyl-CoA (R00927, EC 2.3.1.16). Catalysed by acetyl-CoA acyltransferase: fadA.
Propanoyl-CoA <=> Enzyme N6-(S-propyldihydrolipoyl)lysine. Propanoyl-CoA + Enzyme N6-(dihydrolipoyl)lysine <=> CoA + Enzyme N6-(S-propyldihydrolipoyl)lysine (R10998, EC 2.3.1.168). Catalysed by 2-oxoisovalerate dehydrogenase E2 component (dihydrolipoyl transacylase): pdhC.
2,5-Dichloro-4-oxohex-2-enedioate <=> 2,5-Dichloro-carboxymethylenebut-2-en-4-olide. 2,5-Dichloro-carboxymethylenebut-2-en-4-olide + H2O <=> 2,5-Dichloro-4-oxohex-2-enedioate (R06835, EC 3.1.1.45). Catalysed by carboxymethylenebutenolidase: AGREI_0072.
Fumarate <=> L-Aspartate. L-Aspartate <=> Fumarate + Ammonia (R00490, EC 4.3.1.1). Catalysed by aspartate ammonia-lyase: aspA (AGREI_1784).
L-Glutamate <=> L-Glutamine. L-Glutamine + H2O <=> L-Glutamate + Ammonia (R00256, EC 3.5.1.2, 6.3.5.5). Catalysed by carbamoyl-phosphate synthase large subunit: pyrAB; carbamoyl-phosphate synthase small subunit: pyrAA; phosphoribosylformylglycinamidine synthase subunit PurQ / glutaminase: purQ.
L-Glutamate <=> D-Glutamate (R00260, EC 5.1.1.3). Catalysed by glutamate racemase: rcmE (AGREI_1945).
2-Oxoglutarate <=> L-Glutamate. 2 L-Glutamate + NADP+ <=> L-Glutamine + 2-Oxoglutarate + NADPH + H+ (R00114, EC 1.4.1.13). Catalysed by glutamate synthase (NADPH) large chain: gltA; glutamate synthase (NADPH) small chain: gltB.
L-Glutamate <=> (S)-1-Pyrroline-5-carboxylate. (S)-1-Pyrroline-5-carboxylate + NAD+ + 2 H2O <=> L-Glutamate + NADH + H+ (R00707, EC 1.2.1.88). Catalysed by RHH-type transcriptional regulator, proline utilization regulon repressor / proline dehydrogenase / delta 1-pyrroline-5-carboxylate dehydrogenase: AGREI_0191, AGREI_2849.
(4R)-4-Hydroxy-2-oxoglutarate <=> L-erythro-4-Hydroxyglutamate. L-erythro-4-Hydroxyglutamate + 2-Oxoglutarate <=> (4R)-4-Hydroxy-2-oxoglutarate + L-Glutamate (R05052, EC 2.6.1.1). Catalysed by aspartate aminotransferase: aspC.
L-erythro-4-Hydroxyglutamate <=> L-1-Pyrroline-3-hydroxy-5-carboxylate. L-1-Pyrroline-3-hydroxy-5-carboxylate + NAD+ + 2 H2O <=> L-erythro-4-Hydroxyglutamate + NADH + H+ (R04444, EC 1.2.1.88). Catalysed by RHH-type transcriptional regulator, proline utilization regulon repressor / proline dehydrogenase / delta 1-pyrroline-5-carboxylate dehydrogenase: AGREI_0191, AGREI_2849.
L-erythro-4-Hydroxyglutamate <=> L-1-Pyrroline-3-hydroxy-5-carboxylate. L-1-Pyrroline-3-hydroxy-5-carboxylate + NADP+ + 2 H2O <=> L-erythro-4-Hydroxyglutamate + NADPH + H+ (R04445, EC 1.2.1.88). Catalysed by RHH-type transcriptional regulator, proline utilization regulon repressor / proline dehydrogenase / delta 1-pyrroline-5-carboxylate dehydrogenase: AGREI_0191, AGREI_2849.
L-erythro-4-Hydroxyglutamate <=> L-4-Hydroxyglutamate semialdehyde. L-erythro-4-Hydroxyglutamate + NADH + H+ <=> L-4-Hydroxyglutamate semialdehyde + NAD+ + H2O (R05051, EC 1.2.1.88). Catalysed by RHH-type transcriptional regulator, proline utilization regulon repressor / proline dehydrogenase / delta 1-pyrroline-5-carboxylate dehydrogenase: AGREI_0191, AGREI_2849.
Glyoxylate <=> Glycolate. Glycolate + Acceptor <=> Glyoxylate + Reduced acceptor (R00476, EC 1.1.99.14). Catalysed by glycolate dehydrogenase FAD-linked subunit: glcD.
Glycine <=> L-Threonine. L-Threonine <=> Glycine + Acetaldehyde (R00751, EC 4.1.2.48). Catalysed by threonine aldolase: ltaE (AGREI_2772).
Acetate <=> Acetyl adenylate. ATP + Acetate <=> Diphosphate + Acetyl adenylate (R00316, EC 6.2.1.1). Catalysed by acetyl-CoA synthetase: AGREI_0122, acs.
Acetyl adenylate <=> Acetyl-CoA. Acetyl adenylate + CoA <=> AMP + Acetyl-CoA (R00236, EC 6.2.1.1). Catalysed by acetyl-CoA synthetase: AGREI_0122, acs.
Acetaldehyde <=> Acetate. Acetaldehyde + NADP+ + H2O <=> Acetate + NADPH + H+ (R00711, EC 1.2.1.-). Catalysed by aldehyde dehydrogenase: aldB (AGREI_2612).
Methylphosphonate <=> alpha-D-Ribose 1-methylphosphonate 5-triphosphate. ATP + Methylphosphonate <=> alpha-D-Ribose 1-methylphosphonate 5-triphosphate + Adenine (R10185, EC 2.7.8.37). Catalysed by alpha-D-ribose 1-methylphosphonate 5-triphosphate synthase subunit PhnL: phnL (AGREI_3324); alpha-D-ribose 1-methylphosphonate 5-triphosphate synthase subunit PhnI: phnI (AGREI_3327); alpha-D-ribose 1-methylphosphonate 5-triphosphate synthase subunit PhnH: AGREI_3328; alpha-D-ribose 1-methylphosphonate 5-triphosphate synthase subunit PhnG: phnG (AGREI_3329).
alpha-D-Ribose 1-methylphosphonate 5-triphosphate <=> alpha-D-Ribose 1-methylphosphonate 5-phosphate. alpha-D-Ribose 1-methylphosphonate 5-triphosphate + H2O <=> alpha-D-Ribose 1-methylphosphonate 5-phosphate + Diphosphate (R10186, EC 3.6.1.63). Catalysed by alpha-D-ribose 1-methylphosphonate 5-triphosphate diphosphatase: phnM (AGREI_3322).
alpha-D-Ribose 1-methylphosphonate 5-phosphate <=> alpha-D-Ribose 1,2-cyclic phosphate 5-phosphate. alpha-D-Ribose 1-methylphosphonate 5-phosphate + S-Adenosyl-L-methionine + Reduced acceptor <=> alpha-D-Ribose 1,2-cyclic phosphate 5-phosphate + Methane + L-Methionine + 5'-Deoxyadenosine + Acceptor (R10204, EC 4.7.1.1). Catalysed by alpha-D-ribose 1-methylphosphonate 5-phosphate C-P lyase: phnJ (AGREI_3326).
D-Ribose 1,5-bisphosphate <=> 5-Phospho-alpha-D-ribose 1-diphosphate. D-Ribose 1,5-bisphosphate + ATP <=> 5-Phospho-alpha-D-ribose 1-diphosphate + ADP (R06836, EC 2.7.4.23). Catalysed by ribose 1,5-bisphosphokinase: phnN (AGREI_3321).
Pyruvate <=> Acetyl-CoA. Pyruvate + CoA + NAD+ <=> Acetyl-CoA + CO2 + NADH + H+ (R00209, EC 1.2.1.104). Catalysed by pyruvate dehydrogenase E1 component: aceE (AGREI_1729); dihydrolipoyl dehydrogenase: lpdV, lpdC; pyruvate dehydrogenase E2 component (dihydrolipoyllysine-residue acetyltransferase): dlaT (AGREI_1654).
Pyruvate <=> L-Cysteine. L-Cysteine + H2O <=> Hydrogen sulfide + Pyruvate + Ammonia (R00782, EC 4.4.1.13). Catalysed by cysteine-S-conjugate beta-lyase: AGREI_0647.
L-Cystine <=> Thiocysteine. L-Cystine + H2O <=> Pyruvate + Ammonia + Thiocysteine (R02408, EC 4.4.1.13). Catalysed by cysteine-S-conjugate beta-lyase: AGREI_0647.
L-Cysteate <=> 3-Sulfopyruvate. L-Cysteate + 2-Oxoglutarate <=> 3-Sulfopyruvate + L-Glutamate (R02433, EC 2.6.1.1). Catalysed by aspartate aminotransferase: aspC.
D-Alanine <=> D-Alanyl-D-alanine. ATP + 2 D-Alanine <=> ADP + Orthophosphate + D-Alanyl-D-alanine (R01150, EC 6.3.2.4). Catalysed by D-alanine-D-alanine ligase: ddl (AGREI_0944), ddl (AGREI_3424).
Pyruvate <=> Mercaptopyruvate. Mercaptopyruvate + Thioredoxin <=> Hydrogen sulfide + Pyruvate + Thioredoxin disulfide (R03105, EC 2.8.1.2). Catalysed by thiosulfate/3-mercaptopyruvate sulfurtransferase: sseA (AGREI_1627).
Pyruvate <=> Acetate. Pyruvate + Ubiquinone + H2O <=> Acetate + Ubiquinol + CO2 (R03145, EC 1.2.5.1). Catalysed by pyruvate dehydrogenase (quinone): poxB (AGREI_1871).
3-Sulfinylpyruvate <=> 3-Sulfino-L-alanine. 3-Sulfino-L-alanine + 2-Oxoglutarate <=> 3-Sulfinylpyruvate + L-Glutamate (R02619, EC 2.6.1.1). Catalysed by aspartate aminotransferase: aspC.
L-Cysteine + [Enzyme]-cysteine <=> [Enzyme]-S-sulfanylcysteine. [Enzyme]-cysteine + L-Cysteine <=> [Enzyme]-S-sulfanylcysteine + L-Alanine (R07460, EC 2.8.1.7). Catalysed by cysteine desulfurase: iscS (AGREI_1143), iscS (AGREI_3141).
Taurine <=> Sulfoacetaldehyde. Taurine + 2-Oxoglutarate <=> Sulfoacetaldehyde + L-Glutamate (R01684, EC 2.6.1.55). Catalysed by taurine---2-oxoglutarate transaminase: AGREI_1012.
Mercaptopyruvate <=> L-Cysteine. L-Cysteine + 2-Oxoglutarate <=> Mercaptopyruvate + Glutamate (R00896, EC 2.6.1.1). Catalysed by aspartate aminotransferase: aspC.
Phosphoenolpyruvate <=> Pyruvate. Nucleoside triphosphate + Pyruvate <=> NDP + Phosphoenolpyruvate (R02320, EC 2.7.1.40). Catalysed by pyruvate kinase: pyk.
Phosphoenolpyruvate <=> Enolpyruvoyl-2-diphospho-5'-guanosine. Phosphoenolpyruvate + GTP <=> Enolpyruvoyl-2-diphospho-5'-guanosine + Diphosphate (R12646, EC 2.7.7.105). Catalysed by 2-phospho-L-lactate/phosphoenolpyruvate guanylyltransferase: fbiD.
Enolpyruvoyl-2-diphospho-5'-guanosine <=> Dehydro coenzyme F420-0. Enolpyruvoyl-2-diphospho-5'-guanosine + 7,8-Didemethyl-8-hydroxy-5-deazariboflavin <=> GMP + Dehydro coenzyme F420-0 (R12648, EC 2.7.8.28). Catalysed by LPPG:FO 2-phospho-L-lactate transferase: fbiA.
Oxaloacetate <=> L-Aspartate. L-Aspartate + H2O + Oxygen <=> Oxaloacetate + Ammonia + Hydrogen peroxide (R00357, EC 1.4.3.16). Catalysed by L-aspartate oxidase: nadB.
2-Oxoglutarate <=> Succinyl-CoA. 2-Oxoglutarate + CoA + NAD+ <=> Succinyl-CoA + CO2 + NADH + H+ (R08549, EC 1.2.1.105). Catalysed by dihydrolipoyl dehydrogenase: lpdV, lpdC; multifunctional 2-oxoglutarate metabolism enzyme: kgd.
D-Glutamate <=> D-Glutamine. D-Glutamine + H2O <=> D-Glutamate + Ammonia (R01579, EC 3.5.1.2). Catalysed by phosphoribosylformylglycinamidine synthase subunit PurQ / glutaminase: purQ.
2-Hydroxy-6-oxoocta-2,4,7-trienoate <=> 3-Vinylcatechol. 3-Vinylcatechol + Oxygen <=> 2-Hydroxy-6-oxoocta-2,4,7-trienoate (R05404, EC 1.13.11.2). Catalysed by catechol 2,3-dioxygenase: AGREI_2714.
(S)-Methylmalonate semialdehyde <=> Propanoyl-CoA. (S)-Methylmalonate semialdehyde + CoA + NAD+ <=> Propanoyl-CoA + CO2 + NADH + H+ (R00935, EC 1.2.1.27). Catalysed by malonate-semialdehyde dehydrogenase (acetylating) / methylmalonate-semialdehyde dehydrogenase: iolA, bauC.
(S)-Methylmalonate semialdehyde <=> L-3-Aminoisobutanoate. L-3-Aminoisobutanoate + 2-Oxoglutarate <=> (S)-Methylmalonate semialdehyde + L-Glutamate (R04188, EC 2.6.1.22). Catalysed by 4-aminobutyrate aminotransferase / (S)-3-amino-2-methylpropionate transaminase / 5-aminovalerate transaminase: gabT.
2-Methylpropanoyl-CoA <=> [Dihydrolipoyllysine-residue (2-methylpropanoyl)transferase] S-(2-methylpropanoyl)dihydrolipoyllysine. 2-Methylpropanoyl-CoA + Enzyme N6-(dihydrolipoyl)lysine <=> CoA + [Dihydrolipoyllysine-residue (2-methylpropanoyl)transferase] S-(2-methylpropanoyl)dihydrolipoyllysine (R02662, EC 2.3.1.168). Catalysed by 2-oxoisovalerate dehydrogenase E2 component (dihydrolipoyl transacylase): pdhC.
2-Phenylacetamide <=> Phenylacetic acid. 2-Phenylacetamide + H2O <=> Phenylacetic acid + Ammonia (R02540, EC 3.5.1.4). Catalysed by amidase: AGREI_1889, AGREI_2854.
Mandelonitrile <=> Prunasin. Prunasin + H2O <=> Mandelonitrile + D-Glucose (R02558, EC 3.2.1.21). Catalysed by beta-glucosidase: bglA (AGREI_0260), AGREI_2096, AGREI_2189.
Prunasin <=> Amygdalin. Prunasin + D-Glucose <=> Amygdalin + H2O (R02985, EC 3.2.1.21). Catalysed by beta-glucosidase: bglA, AGREI_2096, AGREI_2189.
Quercetin <=> Isoquercitrin. Isoquercitrin + H2O <=> Quercetin + beta-D-Glucose (R13065, EC 3.2.1.21). Catalysed by beta-glucosidase: bglA, AGREI_2096, AGREI_2189.
Itaconate <=> Itaconyl-CoA. ATP + Itaconate + CoA <=> ADP + Orthophosphate + Itaconyl-CoA (R02404, EC 6.2.1.5). Catalysed by succinyl-CoA synthetase alpha subunit: sucD; succinyl-CoA synthetase beta subunit: sucC.
2-Deoxy-5-keto-D-gluconic acid 6-phosphate <=> 2-Deoxy-5-keto-D-gluconic acid. 2-Deoxy-5-keto-D-gluconic acid + ATP <=> 2-Deoxy-5-keto-D-gluconic acid 6-phosphate + ADP (R05661, EC 2.7.1.92). Catalysed by 5-dehydro-2-deoxygluconokinase: AGREI_0139.
